One subsystem of AGORA2 Enterococcus faecalis B69486, a genome-scale metabolic model of Enterococcus faecalis B69486, version 2.01: 11 reactions and 1 gene.

- ATP + Cobinamide + H+ <=> Adenosyl cobinamide + triphosphate(5-) in the cytosol. Cobinamide adenyltransferase (EC 2.5.1.17), no gene assigned.
- Adenosyl cobinamide + ATP => Adenosyl cobinamide phosphate + ADP + H+ in the cytosol. Adenosyl cobinamide kinase (EC 2.7.1.156), no gene assigned.
- Adenosyl cobinamide phosphate + GTP + H+ => Adenosine-GDP-cobinamide + Diphosphate in the cytosol. Adenosyl cobinamide phosphate guanyltransferase (EC 2.7.1.156), no gene assigned.
- Adenosine-GDP-cobinamide + N1-(alpha-D-ribosyl)-5,6-dimethylbenzimidazole => Adenosylcobalamin + GMP + H+ in the cytosol. Adenosylcobalamin 5-phosphate synthase (EC 3.1.3.73), no gene assigned.
- 2 S-Adenosyl-L-methionine + Coproporphyrinogen III => 2 CO2 + 2 5-Deoxyadenosine + 2 L-methionine + Protoporphyrinogen IX in the cytosol. Oxygen Independent coproporphyrinogen-III oxidase (EC 1.3.99.22), no gene assigned.
- 3 Fumarate + Protoporphyrinogen IX => Protoporphyrin + 3 Succinate in the cytosol. protoporphyrinogen oxidase (anaerobic) (EC 1.3.3.4), no gene assigned.
- ATP + Cob(I)yrinate a,c diamide + H+ => Adenosyl cobyrinate diamide + triphosphate(5-) in the cytosol. cob(I)yrinic acid a,c-diamide adenosyltransferase (EC 2.5.1.17), encoded by 1151189.3.1133_31.peg.
- N1-(5-Phospho-alpha-D-ribosyl)-5,6-dimethylbenzimidazole + H2O => phosphate + N1-(alpha-D-ribosyl)-5,6-dimethylbenzimidazole in the cytosol. alpha-ribazole 5-phosphate phosphatase (EC 3.1.3.-), no gene assigned.
- 2 S-Adenosyl-L-methionine + Uroporphyrinogen III => 2 S-Adenosyl-L-homocysteine + dihydrosirohydrochlorin + H+ in the cytosol. uroporphyrinogen methyltransferase (EC 2.1.1.107), no gene assigned.
- dihydrosirohydrochlorin + NAD+ => H+ + NADH + sirohydrochlorin in the cytosol. sirohydrochlorin dehydrogenase (NAD) (EC 1.3.1.76, 2.1.1.107), no gene assigned.
- Fe2+ + sirohydrochlorin => 3 H+ + Siroheme in the cytosol. sirohydrochlorin ferrochelatase (EC 2.1.1.107, 1.3.1.76, 4.99.1.4), no gene assigned.

Subsystem: Vitamin B12 metabolism